A KEGG organism pathway
Organism: Wolbachia endosymbiont of Drosophila simulans wHa (Prokaryotes > Bacteria > Alphaproteobacteria > Wolbachia)
Genes are placed on KEGG's reference pathway by orthology. The organism may not use every step.

Reactions
- UDP-N-acetyl-alpha-D-glucosamine => UDP-N-acetyl-3-(1-carboxyvinyl)-D-glucosamine. Phosphoenolpyruvate + UDP-N-acetyl-alpha-D-glucosamine <=> UDP-N-acetyl-3-(1-carboxyvinyl)-D-glucosamine + Orthophosphate (R00660, EC 2.5.1.7). Catalysed by UDP-N-acetylglucosamine 1-carboxyvinyltransferase: murA (wHa_09990).
- UDP-N-acetyl-3-(1-carboxyvinyl)-D-glucosamine => UDP-N-acetylmuramate. UDP-N-acetylmuramate + NAD+ <=> UDP-N-acetyl-3-(1-carboxyvinyl)-D-glucosamine + NADH + H+ (R03191, EC 1.3.1.98). Catalysed by UDP-N-acetylmuramate dehydrogenase: murB (wHa_04310).
- UDP-N-acetylmuramate => UDP-N-acetylmuramoyl-L-alanine. ATP + UDP-N-acetylmuramate + L-Alanine <=> ADP + Orthophosphate + UDP-N-acetylmuramoyl-L-alanine (R03193, EC 6.3.2.8). Catalysed by UDP-N-acetylmuramate--alanine ligase: murC (wHa_02850).
- UDP-N-acetylmuramoyl-L-alanine => UDP-N-acetylmuramoyl-L-alanyl-D-glutamate. ATP + UDP-N-acetylmuramoyl-L-alanine + D-Glutamate <=> ADP + Orthophosphate + UDP-N-acetylmuramoyl-L-alanyl-D-glutamate (R02783, EC 6.3.2.9). Catalysed by UDP-N-acetylmuramoylalanine--D-glutamate ligase: murD (wHa_07310).
- UDP-N-acetylmuramoyl-L-alanyl-gamma-D-glutamyl-L-lysine + D-Alanyl-D-alanine => UDPMurNAc(oyl-L-Ala-D-gamma-Glu-L-Lys-D-Ala-D-Ala). ATP + UDP-N-acetylmuramoyl-L-alanyl-gamma-D-glutamyl-L-lysine + D-Alanyl-D-alanine <=> ADP + Orthophosphate + UDPMurNAc(oyl-L-Ala-D-gamma-Glu-L-Lys-D-Ala-D-Ala) (R04573, EC 6.3.2.10). Catalysed by UDP-N-acetylmuramoyl-tripeptide--D-alanyl-D-alanine ligase: murF (wHa_09460).
- UDPMurNAc(oyl-L-Ala-D-gamma-Glu-L-Lys-D-Ala-D-Ala) + di-trans,poly-cis-Undecaprenyl phosphate => MurAc(oyl-L-Ala-D-gamma-Glu-L-Lys-D-Ala-D-Ala)-diphospho-undecaprenol. UDPMurNAc(oyl-L-Ala-D-gamma-Glu-L-Lys-D-Ala-D-Ala) + di-trans,poly-cis-Undecaprenyl phosphate <=> UMP + MurAc(oyl-L-Ala-D-gamma-Glu-L-Lys-D-Ala-D-Ala)-diphospho-undecaprenol (R05629, EC 2.7.8.13). Catalysed by phospho-N-acetylmuramoyl-pentapeptide-transferase: mraY (wHa_09210).
- MurAc(oyl-L-Ala-D-gamma-Glu-L-Lys-D-Ala-D-Ala)-diphospho-undecaprenol => Undecaprenyl-diphospho-N-acetylmuramoyl-(N-acetylglucosamine)-L-alanyl-gamma-D-glutamyl-L-lysyl-D-alanyl-D-alanine. MurAc(oyl-L-Ala-D-gamma-Glu-L-Lys-D-Ala-D-Ala)-diphospho-undecaprenol + UDP-N-acetyl-alpha-D-glucosamine <=> Undecaprenyl-diphospho-N-acetylmuramoyl-(N-acetylglucosamine)-L-alanyl-gamma-D-glutamyl-L-lysyl-D-alanyl-D-alanine + UDP (R05662, EC 2.4.1.227). Catalysed by UDP-N-acetylglucosamine--N-acetylmuramyl-(pentapeptide) pyrophosphoryl-undecaprenol N-acetylglucosamine transferase: murG (wHa_05250).
- UDP-N-acetylmuramoyl-L-alanyl-D-glutamate => UDP-N-acetylmuramoyl-L-alanyl-gamma-D-glutamyl-meso-2,6-diaminopimelate. ATP + UDP-N-acetylmuramoyl-L-alanyl-D-glutamate + meso-2,6-Diaminoheptanedioate <=> ADP + Orthophosphate + UDP-N-acetylmuramoyl-L-alanyl-gamma-D-glutamyl-meso-2,6-diaminopimelate (R02788, EC 6.3.2.13). Catalysed by UDP-N-acetylmuramoyl-L-alanyl-D-glutamate--2,6-diaminopimelate ligase: murE (wHa_07770).
- UDP-N-acetylmuramoyl-L-alanyl-gamma-D-glutamyl-meso-2,6-diaminopimelate + D-Alanyl-D-alanine => UDP-N-acetylmuramoyl-L-alanyl-D-glutamyl-6-carboxy-L-lysyl-D-alanyl-D-alanine. ATP + UDP-N-acetylmuramoyl-L-alanyl-gamma-D-glutamyl-meso-2,6-diaminopimelate + D-Alanyl-D-alanine <=> ADP + Orthophosphate + UDP-N-acetylmuramoyl-L-alanyl-D-glutamyl-6-carboxy-L-lysyl-D-alanyl-D-alanine (R04617, EC 6.3.2.10). Catalysed by UDP-N-acetylmuramoyl-tripeptide--D-alanyl-D-alanine ligase: murF.
- UDP-N-acetylmuramoyl-L-alanyl-D-glutamyl-6-carboxy-L-lysyl-D-alanyl-D-alanine + di-trans,poly-cis-Undecaprenyl phosphate => Undecaprenyl-diphospho-N-acetylmuramoyl-L-alanyl-D-glutamyl-meso-2,6-diaminopimeloyl-D-alanyl-D-alanine. UDP-N-acetylmuramoyl-L-alanyl-D-glutamyl-6-carboxy-L-lysyl-D-alanyl-D-alanine + di-trans,poly-cis-Undecaprenyl phosphate <=> UMP + Undecaprenyl-diphospho-N-acetylmuramoyl-L-alanyl-D-glutamyl-meso-2,6-diaminopimeloyl-D-alanyl-D-alanine (R05630, EC 2.7.8.13). Catalysed by phospho-N-acetylmuramoyl-pentapeptide-transferase: mraY.
- Undecaprenyl-diphospho-N-acetylmuramoyl-L-alanyl-D-glutamyl-meso-2,6-diaminopimeloyl-D-alanyl-D-alanine => Undecaprenyl-diphospho-N-acetylmuramoyl-(N-acetylglucosamine)-L-alanyl-D-glutamyl-meso-2,6-diaminopimeloyl-D-alanyl-D-alanine. Undecaprenyl-diphospho-N-acetylmuramoyl-L-alanyl-D-glutamyl-meso-2,6-diaminopimeloyl-D-alanyl-D-alanine + UDP-N-acetyl-alpha-D-glucosamine <=> Undecaprenyl-diphospho-N-acetylmuramoyl-(N-acetylglucosamine)-L-alanyl-D-glutamyl-meso-2,6-diaminopimeloyl-D-alanyl-D-alanine + UDP (R05032, EC 2.4.1.227). Catalysed by UDP-N-acetylglucosamine--N-acetylmuramyl-(pentapeptide) pyrophosphoryl-undecaprenol N-acetylglucosamine transferase: murG.
- UDP-N-acetyl-3-(1-carboxyvinyl)-D-glucosamine => UDP-N-acetylmuramate. UDP-N-acetylmuramate + NADP+ <=> UDP-N-acetyl-3-(1-carboxyvinyl)-D-glucosamine + NADPH + H+ (R03192, EC 1.3.1.98). Catalysed by UDP-N-acetylmuramate dehydrogenase: murB.
- D-Alanine <=> D-Alanyl-D-alanine. ATP + 2 D-Alanine <=> ADP + Orthophosphate + D-Alanyl-D-alanine (R01150, EC 6.3.2.4). Catalysed by D-alanine-D-alanine ligase: ddl (wHa_01330).
- trans,trans-Farnesyl diphosphate => di-trans,poly-cis-Undecaprenyl diphosphate. trans,trans-Farnesyl diphosphate + 8 Isopentenyl diphosphate <=> di-trans,poly-cis-Undecaprenyl diphosphate + 8 Diphosphate (R06447, EC 2.5.1.31). Catalysed by undecaprenyl diphosphate synthase: uppS (wHa_04230).

Other genes on the map
- wHa_06100: Penicillin-binding protein [K05515; EC 3.4.16.4]
- wHa_10600: Penicillin-binding protein [K03587; EC 3.4.16.4]
- wHa_01310: D-alanyl-D-alanine carboxypeptidase [K07258; EC 3.4.16.4]

This pathway is Peptidoglycan biosynthesis - Wolbachia endosymbiont of Drosophila simulans wHa.
KEGG pathway wen00550
Class: Metabolism > Glycan biosynthesis and metabolism
